One subsystem of AGORA2 Bacillus cereus VD154, a genome-scale metabolic model of Bacillus cereus VD154, version 2.01: 13 reactions and 28 genes.

reaction | equation | compartment | EC | gene rule | PMID
2-Hydroxy-3-oxoadipate glyoxylate-lyase (carboxylating) | 2-Hydroxy-3-oxoadipate + CO2 <=> 2-Oxoglutarate + glyoxylate + H+ | cytosol | - | WP_001059200.1 or IK5_RS22390 | -
glu-L[c]:ferredoxin oxidoreductase (transaminating) | Oxidized ferredoxin + 2 L-glutamate <=> 2-Oxoglutarate + Reduced ferredoxin + L-glutamine | cytosol | 1.4.7.1 | 1053238.3.1593_5.peg | -
Glyoxylate Oxidase | glyoxylate + H2O + NAD+ => 2 H+ + NADH + oxalate(2-) | cytosol | - | IK5_RS13075 or WP_000920973.1 or WP_000028377.1 or IK5_RS07395 or WP_000716454.1 or WP_000080281.1 | -
Glyoxylate:NADP+ oxidoreductase (CoA-oxalylating) | CoA + glyoxylate + NADP+ <=> NADPH + oxalyl-CoA | cytosol | - | WP_001081123.1 or WP_000840672.1 | -
Glyoxylate synthase, reversible | CoA + H+ + L-malate <=> Acetyl-CoA + glyoxylate + H2O | cytosol | 2.3.3.9 | 1053238.3.2796_44.peg | -
Glycolate dehydrogenase (NAD) | glyoxylate + H+ + NADH => glycolate + NAD+ | cytosol | 1.1.1.26 | ((IK5_RS22650 or IK5_RS12390) and (IK5_RS12390 or IK5_RS22650)) or (IK5_RS12390 or IK5_RS22650) | -
Glycolate oxidase | glycolate + O2 => glyoxylate + Hydrogen peroxide | cytosol | 1.1.3.15 | WP_000209682.1 or (unknown gene and IK5_RS13020) | -
Glycolate Dehydrogenase (NADP) | glyoxylate + H+ + NADPH => glycolate + NADP+ | cytosol | 1.1.1.79 | (IK5_RS22650 or IK5_RS12390) and (IK5_RS22650 or IK5_RS12390) | -
(R)-3-Hydroxybutanoyl-CoA:NADP+ oxidoreductase | (R)-3-hydroxybutanoyl-CoA(4-) + NADP+ <=> Acetoacetyl-CoA + H+ + NADPH | cytosol | - | (WP_000250407.1 or IK5_RS12920) or (IK5_RS12920 or WP_000250407.1) | -
Formate Dehydrogenase | Formate + NAD+ => CO2 + NADH | cytosol | 1.2.1.2 | (IK5_RS07490 or IK5_RS17170) or (IK5_RS07475 or IK5_RS17175) | -
Phosphoglycolate Phosphatase | 2-phosphonatoglycolate(3-) + H2O => glycolate + phosphate | cytosol | 3.1.3.18 | WP_000278476.1 or IK5_RS21935 or IK5_RS00595 or WP_001024234.1 or IK5_RS04545 | -
tartronate semialdehyde reductase irreversible | 2-Hydroxy-3-oxopropanoate + H+ + NADH => D-glycerate + NAD+ | cytosol | - | IK5_RS18195 or IK5_RS18195 | -
tartronate semialdehyde reductase, NADP | 2-Hydroxy-3-oxopropanoate + H+ + NADPH <=> D-glycerate + NADP+ | cytosol | 1.1.1.60 | IK5_RS18195 or IK5_RS18195 | -

Genes: WP_001059200.1, IK5_RS22390, WP_000250407.1, IK5_RS12920, IK5_RS07490, IK5_RS17170, IK5_RS07475, IK5_RS17175, 1053238.3.1593_5.peg, IK5_RS13075, WP_000920973.1, WP_000028377.1, IK5_RS07395, WP_000716454.1, WP_000080281.1, WP_001081123.1, WP_000840672.1, 1053238.3.2796_44.peg, IK5_RS22650, IK5_RS12390, WP_000209682.1, IK5_RS13020, WP_000278476.1, IK5_RS21935, IK5_RS00595, WP_001024234.1, IK5_RS04545, IK5_RS18195

Subsystem: Glyoxylate and dicarboxylate metabolism